EMBL GEMs Lactobacillus apis Hma11: Sterol Biosynthesis
Organism: Lactobacillus apis Hma11
6 reactions and 3 genes.
The model file names no subsystems; reactions are grouped by the subsystem or pathway that their identifiers have in BiGG, VMH, KEGG or MetaCyc, so a group may be only a fragment of its pathway.

1. Mevalonate kinase  atp (MEVK1), EC 2.7.1.36
   ATP + R Mevalonate -> ADP + H+ + R 5 Phosphomevalonate  (cytosol)
   Genes: WP_046306897.1

2. Phosphomevalonate kinase (PMEVK), EC 2.7.4.2
   ATP + R 5 Phosphomevalonate -> ADP + R 5 Diphosphomevalonate  (cytosol)
   Genes: WP_046306901.1

3. Diphosphomevalonate decarboxylase (DPMVD), EC 4.1.1.33
   ATP + R 5 Diphosphomevalonate -> ADP + CO2 + Isopentenyl diphosphate + Phosphate  (cytosol)
   Genes: WP_046306899.1

4. Mevalonate kinase  ctp (MEVK2), EC 2.7.1.36
   CTP + R Mevalonate -> CDP + H+ + R 5 Phosphomevalonate  (cytosol)
   Genes: WP_046306897.1

5. Mevalonate kinase  gtp (MEVK3), EC 2.7.1.36
   GTP + R Mevalonate -> GDP + H+ + R 5 Phosphomevalonate  (cytosol)
   Genes: WP_046306897.1

6. Mevalonate kinase  utp (MEVK4), EC 2.7.1.36
   UTP + R Mevalonate -> H+ + UDP + R 5 Phosphomevalonate  (cytosol)
   Genes: WP_046306897.1